A KEGG organism pathway
Organism: Sphingopyxis sp. EG6 (Prokaryotes > Bacteria > Alphaproteobacteria > Sphingopyxis)
The steps and any description are KEGG's general ones. This genome's genes are matched to them by orthology.
Only part of this genome's gene assignments is listed here.

[Reaction sequence 1 (genes listed for only part of it)]
(1) L-Aspartate => 4-Phospho-L-aspartate. ATP + L-Aspartate <=> ADP + 4-Phospho-L-aspartate (R00480, EC 2.7.2.4). Catalysed by aspartate kinase: SPYCW_2427.
(2) 4-Phospho-L-aspartate => L-Aspartate 4-semialdehyde. L-Aspartate 4-semialdehyde + Orthophosphate + NADP+ <=> 4-Phospho-L-aspartate + NADPH + H+ (R02291, EC 1.2.1.11). Catalysed by aspartate-semialdehyde dehydrogenase: asd (SPYCW_2794).
(3) L-Aspartate 4-semialdehyde => (2S,4S)-4-Hydroxy-2,3,4,5-tetrahydrodipicolinate. L-Aspartate 4-semialdehyde + Pyruvate <=> (2S,4S)-4-Hydroxy-2,3,4,5-tetrahydrodipicolinate + H2O (R10147, EC 4.3.3.7). Catalysed by 4-hydroxy-tetrahydrodipicolinate synthase: SPYCW_0908.
(4) (2S,4S)-4-Hydroxy-2,3,4,5-tetrahydrodipicolinate => 2,3,4,5-Tetrahydrodipicolinate. 2,3,4,5-Tetrahydrodipicolinate + NAD+ + H2O <=> (2S,4S)-4-Hydroxy-2,3,4,5-tetrahydrodipicolinate + NADH + H+ (R04198, EC 1.17.1.8). Catalysed by 4-hydroxy-tetrahydrodipicolinate reductase: SPYCW_3695. Alternatively: 2,3,4,5-Tetrahydrodipicolinate + NADP+ + H2O <=> (2S,4S)-4-Hydroxy-2,3,4,5-tetrahydrodipicolinate + NADPH + H+ (R04199, EC 1.17.1.8). Catalysed by 4-hydroxy-tetrahydrodipicolinate reductase: SPYCW_3695.
(5) 2,3,4,5-Tetrahydrodipicolinate => N-Succinyl-2-L-amino-6-oxoheptanedioate. Succinyl-CoA + 2,3,4,5-Tetrahydrodipicolinate + H2O <=> CoA + N-Succinyl-2-L-amino-6-oxoheptanedioate (R04365, EC 2.3.1.117). Catalysed by 2,3,4,5-tetrahydropyridine-2,6-dicarboxylate N-succinyltransferase: dapD (SPYCW_3252).
(6) N-Succinyl-2-L-amino-6-oxoheptanedioate <=> N-Succinyl-LL-2,6-diaminoheptanedioate. N-Succinyl-LL-2,6-diaminoheptanedioate + 2-Oxoglutarate <=> N-Succinyl-2-L-amino-6-oxoheptanedioate + L-Glutamate (R04475, EC 2.6.1.17). Catalysed by acetylornithine/N-succinyldiaminopimelate aminotransferase: argD (SPYCW_1269).
(7) N-Succinyl-LL-2,6-diaminoheptanedioate => LL-2,6-Diaminoheptanedioate. N-Succinyl-LL-2,6-diaminoheptanedioate + H2O <=> Succinate + LL-2,6-Diaminoheptanedioate (R02734, EC 3.5.1.18). Catalysed by succinyl-diaminopimelate desuccinylase: SPYCW_0010.
(8) LL-2,6-Diaminoheptanedioate <=> meso-2,6-Diaminoheptanedioate (R02735, EC 5.1.1.7). Catalysed by diaminopimelate epimerase: dapF (SPYCW_2808).
(9) meso-2,6-Diaminoheptanedioate => L-Lysine. Reaction R00451.

[Further reactions]
* meso-2,6-Diaminoheptanedioate => UDP-N-acetylmuramoyl-L-alanyl-gamma-D-glutamyl-meso-2,6-diaminopimelate. ATP + UDP-N-acetylmuramoyl-L-alanyl-D-glutamate + meso-2,6-Diaminoheptanedioate <=> ADP + Orthophosphate + UDP-N-acetylmuramoyl-L-alanyl-gamma-D-glutamyl-meso-2,6-diaminopimelate (R02788, EC 6.3.2.13). Catalysed by UDP-N-acetylmuramoyl-L-alanyl-D-glutamate--2,6-diaminopimelate ligase: murE (SPYCW_2206).
* UDP-N-acetylmuramoyl-L-alanyl-gamma-D-glutamyl-meso-2,6-diaminopimelate => UDP-N-acetylmuramoyl-L-alanyl-D-glutamyl-6-carboxy-L-lysyl-D-alanyl-D-alanine. ATP + UDP-N-acetylmuramoyl-L-alanyl-gamma-D-glutamyl-meso-2,6-diaminopimelate + D-Alanyl-D-alanine <=> ADP + Orthophosphate + UDP-N-acetylmuramoyl-L-alanyl-D-glutamyl-6-carboxy-L-lysyl-D-alanyl-D-alanine (R04617, EC 6.3.2.10). Catalysed by UDP-N-acetylmuramoyl-tripeptide--D-alanyl-D-alanine ligase: SPYCW_2205.
* L-Homoserine <=> L-Aspartate 4-semialdehyde. L-Homoserine + NAD+ <=> L-Aspartate 4-semialdehyde + NADH + H+ (R01773, EC 1.1.1.3). Catalysed by homoserine dehydrogenase: SPYCW_3426.
* L-Homoserine <=> L-Aspartate 4-semialdehyde. L-Homoserine + NADP+ <=> L-Aspartate 4-semialdehyde + NADPH + H+ (R01775, EC 1.1.1.3). Catalysed by homoserine dehydrogenase: SPYCW_3426.

The pathway described above: Lysine biosynthesis - Sphingopyxis sp. EG6
KEGG pathway speg00300
Class: Metabolism > Amino acid metabolism

[Modules complete in this genome]
* Lysine biosynthesis, succinyl-DAP pathway, aspartate => lysine (M00016)
